Phenylalanine, tyrosine and tryptophan biosynthesis - Sphingobium sp. JS3065
KEGG pathway spjs00400
Organism: Sphingobium sp. JS3065 (Prokaryotes > Bacteria > Alphaproteobacteria > Sphingobium)
Derived from the reference map by orthology, which does not show that the pathway is active here.
Only part of this genome's gene assignments is listed here.
Class: Metabolism > Amino acid metabolism

Shikimate pathway, phosphoenolpyruvate + erythrose-4P => chorismate (module M00022, complete in this genome)
Step 1: Phosphoenolpyruvate + D-Erythrose 4-phosphate => 2-Dehydro-3-deoxy-D-arabino-heptonate 7-phosphate. Reaction R01826.
Step 2: 2-Dehydro-3-deoxy-D-arabino-heptonate 7-phosphate => 3-Dehydroquinate. 2-Dehydro-3-deoxy-D-arabino-heptonate 7-phosphate <=> 3-Dehydroquinate + Orthophosphate (R03083, EC 4.2.3.4). Catalysed by 3-dehydroquinate synthase: aroB (NUH86_09245).
Step 3: 3-Dehydroquinate <=> 3-Dehydroshikimate. 3-Dehydroquinate <=> 3-Dehydroshikimate + H2O (R03084, EC 4.2.1.10). Catalysed by 3-dehydroquinate dehydratase II: aroQ (NUH86_12240).
Step 4: 3-Dehydroshikimate <=> Shikimate. Shikimate + NADP+ <=> 3-Dehydroshikimate + NADPH + H+ (R02413, EC 1.1.1.25). Catalysed by shikimate dehydrogenase: aroE (NUH86_13885).
Step 5: Shikimate => Shikimate 3-phosphate. ATP + Shikimate <=> ADP + Shikimate 3-phosphate (R02412, EC 2.7.1.71). Catalysed by shikimate kinase: NUH86_09240.
Step 6: Shikimate 3-phosphate <=> 5-O-(1-Carboxyvinyl)-3-phosphoshikimate. Phosphoenolpyruvate + Shikimate 3-phosphate <=> Orthophosphate + 5-O-(1-Carboxyvinyl)-3-phosphoshikimate (R03460, EC 2.5.1.19). Catalysed by 3-phosphoshikimate 1-carboxyvinyltransferase: aroA (NUH86_06795).
Step 7: 5-O-(1-Carboxyvinyl)-3-phosphoshikimate => Chorismate. 5-O-(1-Carboxyvinyl)-3-phosphoshikimate <=> Chorismate + Orthophosphate (R01714, EC 4.2.3.5). Catalysed by chorismate synthase: aroC (NUH86_13020).

Tryptophan biosynthesis, chorismate => tryptophan (module M00023, complete in this genome)
Step 1: Chorismate => Anthranilate. Chorismate + Ammonia <=> Anthranilate + Pyruvate + H2O (R00985, EC 4.1.3.27). Catalysed by anthranilate synthase component I: trpE (NUH86_02690). Alternatively: Chorismate + L-Glutamine <=> Anthranilate + Pyruvate + L-Glutamate (R00986, EC 4.1.3.27). Catalysed by anthranilate synthase component I: trpE.
Step 2: Anthranilate <=> N-(5-Phospho-D-ribosyl)anthranilate. Reaction R01073.
Step 3: N-(5-Phospho-D-ribosyl)anthranilate <=> 1-(2-Carboxyphenylamino)-1-deoxy-D-ribulose 5-phosphate. Reaction R03509.
Step 4: 1-(2-Carboxyphenylamino)-1-deoxy-D-ribulose 5-phosphate <=> Indoleglycerol phosphate. 1-(2-Carboxyphenylamino)-1-deoxy-D-ribulose 5-phosphate <=> Indoleglycerol phosphate + CO2 + H2O (R03508, EC 4.1.1.48). Catalysed by indole-3-glycerol phosphate synthase: trpC (NUH86_11745).
Step 5: Indoleglycerol phosphate <=> L-Tryptophan. L-Serine + Indoleglycerol phosphate <=> L-Tryptophan + D-Glyceraldehyde 3-phosphate + H2O (R02722, EC 4.2.1.20). Catalysed by tryptophan synthase alpha chain: trpA (NUH86_06715).

Further reactions
- Phenylpyruvate <=> L-Phenylalanine. L-Phenylalanine + 2-Oxoglutarate <=> Phenylpyruvate + L-Glutamate (R00694, EC 2.6.1.1, 2.6.1.9). Catalysed by aspartate aminotransferase: NUH86_10695; histidinol-phosphate aminotransferase: NUH86_11365.
- 3-(4-Hydroxyphenyl)pyruvate <=> L-Tyrosine. L-Tyrosine + 2-Oxoglutarate <=> 3-(4-Hydroxyphenyl)pyruvate + L-Glutamate (R00734, EC 2.6.1.1, 2.6.1.9). Catalysed by aspartate aminotransferase: NUH86_10695; histidinol-phosphate aminotransferase: NUH86_11365.
- Indoleglycerol phosphate <=> Indole. Indoleglycerol phosphate <=> Indole + D-Glyceraldehyde 3-phosphate (R02340, EC 4.2.1.20). Catalysed by tryptophan synthase alpha chain: trpA.
- Indole => L-Tryptophan. L-Serine + Indole <=> L-Tryptophan + H2O (R00674, EC 4.2.1.20). Catalysed by tryptophan synthase alpha chain: trpA.
- L-Phenylalanine => L-Tyrosine. Tetrahydrobiopterin + L-Phenylalanine + Oxygen <=> Dihydrobiopterin + L-Tyrosine + H2O (R01795, EC 1.14.16.1). Catalysed by phenylalanine-4-hydroxylase: phhA (NUH86_20975).

Modules complete in this genome
- Shikimate pathway, phosphoenolpyruvate + erythrose-4P => chorismate (M00022)
- Tryptophan biosynthesis, chorismate => tryptophan (M00023)
